Metabolic pathways - Tachyglossus aculeatus (Australian echidna) (part 5 of 13)
KEGG pathway tacu01100
Organism: Tachyglossus aculeatus (Australian echidna) (Eukaryotes > Animals > Mammals > Monotremata)
Projected from a reference pathway through KEGG orthologs, so not all of it need apply to this organism.
Only part of this genome's gene assignments is listed here.

## UDP-GlcNAc biosynthesis, eukaryotes, Fru-6P => UDP-GlcNAc (module M00892, complete in this genome)
2) D-Glucosamine 6-phosphate <=> N-Acetyl-D-glucosamine 6-phosphate. Acetyl-CoA + D-Glucosamine 6-phosphate <=> CoA + N-Acetyl-D-glucosamine 6-phosphate (R02058, EC 2.3.1.4). Catalysed by glucosamine-phosphate N-acetyltransferase: GNPNAT1 (119937227).
3) N-Acetyl-D-glucosamine 6-phosphate <=> N-Acetyl-alpha-D-glucosamine 1-phosphate (R08193, EC 5.4.2.3). Catalysed by phosphoacetylglucosamine mutase: PGM3 (119940751).
4) N-Acetyl-alpha-D-glucosamine 1-phosphate <=> UDP-N-acetyl-alpha-D-glucosamine. UTP + N-Acetyl-alpha-D-glucosamine 1-phosphate <=> Diphosphate + UDP-N-acetyl-alpha-D-glucosamine (R00416, EC 2.7.7.23). Catalysed by UDP-N-acetylglucosamine/UDP-N-acetylgalactosamine diphosphorylase: UAP1 (119938523), UAP1L1 (119946610).

## Proline metabolism (module M00972, complete in this genome)
1) L-Ornithine <=> L-Glutamate 5-semialdehyde. L-Ornithine + 2-Oxoglutarate <=> L-Glutamate 5-semialdehyde + L-Glutamate (R00667, EC 2.6.1.13). Catalysed by ornithine--oxo-acid transaminase: OAT (119925733).
2) L-Glutamate 5-semialdehyde <=> (S)-1-Pyrroline-5-carboxylate. L-Glutamate 5-semialdehyde <=> (S)-1-Pyrroline-5-carboxylate + H2O (R03314). Non-enzymatic.
3) (S)-1-Pyrroline-5-carboxylate <=> L-Proline. L-Proline + NAD+ <=> (S)-1-Pyrroline-5-carboxylate + NADH + H+ (R01248, EC 1.5.1.2). Catalysed by pyrroline-5-carboxylate reductase: PYCR1 (119923480), PYCR3 (119940184). Alternatively: L-Proline + NADP+ <=> (S)-1-Pyrroline-5-carboxylate + NADPH + H+ (R01251, EC 1.5.1.2). Catalysed by pyrroline-5-carboxylate reductase: PYCR1, PYCR3.
4) L-Proline <=> (S)-1-Pyrroline-5-carboxylate. L-Proline + Quinone <=> (S)-1-Pyrroline-5-carboxylate + Hydroquinone (R01253, EC 1.5.5.2). Catalysed by proline dehydrogenase: PRODH (119942758).

## GPI-anchor remodeling (module M00983, complete in this genome)
1) C22970 <=> C22971. C22970 + H2O <=> C22971 + Hexadecanoic acid (R13398, EC 3.-.-.-). Catalysed by GPI inositol-deacylase: PGAP1 (119930564).
2) C22971 <=> C22963. C22971 + H2O <=> C22963 + Ethanolamine phosphate (R13399, EC 3.1.-.-). Catalysed by ethanolamine phosphate phosphodiesterase: MPPE1 (119928454).
3) C22963 <=> C22964. C22963 + H2O <=> C22964 + Unsaturated fatty acid (R13394, EC 3.1.1.-). Catalysed by post-GPI attachment to proteins factor 3: PGAP3 (119934228).
4) C22964 <=> C22965. C22964 + Stearoyl-CoA <=> C22965 + CoA (R13396, EC 2.3.1.-). Catalysed by post-GPI attachment to proteins factor 2: PGAP2 (119946568).

## Serine biosynthesis, glycerate-3P => serine (module M00020, complete in this genome)
1) 3-Phospho-D-glycerate <=> 3-Phosphonooxypyruvate. 3-Phospho-D-glycerate + NAD+ <=> 3-Phosphonooxypyruvate + NADH + H+ (R01513, EC 1.1.1.95). Catalysed by D-3-phosphoglycerate dehydrogenase / 2-oxoglutarate reductase: PHGDH (119938499).
2) 3-Phosphonooxypyruvate <=> O-Phospho-L-serine. O-Phospho-L-serine + 2-Oxoglutarate <=> 3-Phosphonooxypyruvate + L-Glutamate (R04173, EC 2.6.1.52). Catalysed by phosphoserine aminotransferase: PSAT1 (119947992).
3) O-Phospho-L-serine <=> L-Serine. O-Phospho-L-serine + H2O <=> L-Serine + Orthophosphate (R00582, EC 3.1.3.3). Catalysed by phosphoserine phosphatase: PSPH (119939720).

## GABA (gamma-Aminobutyrate) shunt (module M00027, complete in this genome)
1) L-Glutamate <=> 4-Aminobutanoate. L-Glutamate <=> 4-Aminobutanoate + CO2 (R00261, EC 4.1.1.15). Catalysed by glutamate decarboxylase: GAD1 (119932253), GAD2 (119936303), 119948824.
2) 4-Aminobutanoate <=> Succinate semialdehyde. 4-Aminobutanoate + 2-Oxoglutarate <=> Succinate semialdehyde + L-Glutamate (R01648, EC 2.6.1.19). Catalysed by 4-aminobutyrate aminotransferase / (S)-3-amino-2-methylpropionate transaminase: ABAT (119941975).
3) Succinate semialdehyde <=> Succinate. Succinate semialdehyde + NAD+ + H2O <=> Succinate + NADH + H+ (R00713, EC 1.2.1.24). Catalysed by succinate-semialdehyde dehydrogenase: ALDH5A1 (119949329).

## C10-C20 isoprenoid biosynthesis, non-plant eukaryotes (module M00367, complete in this genome)
1) Dimethylallyl diphosphate + Isopentenyl diphosphate <=> Geranyl diphosphate. Dimethylallyl diphosphate + Isopentenyl diphosphate <=> Diphosphate + Geranyl diphosphate (R01658, EC 2.5.1.1). Catalysed by farnesyl diphosphate synthase: FDPS (119947073); geranylgeranyl diphosphate synthase, type III: GGPS1 (119941013).
2) Geranyl diphosphate + Isopentenyl diphosphate <=> trans,trans-Farnesyl diphosphate. Geranyl diphosphate + Isopentenyl diphosphate <=> Diphosphate + trans,trans-Farnesyl diphosphate (R02003, EC 2.5.1.10). Catalysed by farnesyl diphosphate synthase: FDPS; geranylgeranyl diphosphate synthase, type III: GGPS1.
3) trans,trans-Farnesyl diphosphate + Isopentenyl diphosphate <=> Geranylgeranyl diphosphate. trans,trans-Farnesyl diphosphate + Isopentenyl diphosphate <=> Diphosphate + Geranylgeranyl diphosphate (R02061, EC 2.5.1.29). Catalysed by geranylgeranyl diphosphate synthase, type III: GGPS1.

## Inositol phosphate metabolism, Ins(1,3,4)P3 => phytate (module M00132, complete in this genome)
1) 1D-myo-Inositol 1,3,4-trisphosphate <=> 1D-myo-Inositol 1,3,4,6-tetrakisphosphate. ATP + 1D-myo-Inositol 1,3,4-trisphosphate <=> ADP + 1D-myo-Inositol 1,3,4,6-tetrakisphosphate (R03429, EC 2.7.1.159). Catalysed by inositol-1,3,4-trisphosphate 5/6-kinase / inositol-tetrakisphosphate 1-kinase: ITPK1 (119930459).
2) 1D-myo-Inositol 1,3,4,6-tetrakisphosphate <=> 1D-myo-Inositol 1,3,4,5,6-pentakisphosphate. ATP + 1D-myo-Inositol 1,3,4,6-tetrakisphosphate <=> ADP + 1D-myo-Inositol 1,3,4,5,6-pentakisphosphate (R03478, EC 2.7.1.140). Catalysed by inositol-polyphosphate multikinase: IPMK (119925272).
3) 1D-myo-Inositol 1,3,4,5,6-pentakisphosphate <=> Phytic acid. Phytic acid + ADP <=> 1D-myo-Inositol 1,3,4,5,6-pentakisphosphate + ATP (R05202, EC 2.7.1.158). Catalysed by inositol-pentakisphosphate 2-kinase: IPPK (119919920).

## Glycosaminoglycan biosynthesis, chondroitin sulfate backbone (module M00058, complete in this genome)
1) (Gal)2 (GlcA)1 (Xyl)1 (Ser)1 <=> (Gal)2 (GalNAc)1 (GlcA)1 (Xyl)1 (Ser)1. UDP-N-acetyl-D-galactosamine + G00157 <=> UDP + G00158 (R05929, EC 2.4.1.174). Catalysed by chondroitin sulfate N-acetylgalactosaminyltransferase 1/2: CSGALNACT2 (119925760), CSGALNACT1 (119928946).
2) (Gal)2 (GalNAc)1 (GlcA)1 (Xyl)1 (Ser)1 <=> (Gal)2 (GalNAc)1 (GlcA)2 (Xyl)1 (Ser)1. UDP-D-glucuronate + G00158 <=> UDP + G00159 (R05931, EC 2.4.1.226). Catalysed by chondroitin polymerizing factor 2: CHPF2 (119936203); chondroitin sulfate synthase: CHSY1 (119928679).
3) (Gal)2 (GalNAc)1 (GlcA)2 (Xyl)1 (Ser)1 <=> (Gal)2 (GalNAc)2 (GlcA)2 (Xyl)1 (Ser)1. UDP-N-acetyl-D-galactosamine + G00159 <=> UDP + G00160 (R05932, EC 2.4.1.175). Catalysed by chondroitin sulfate synthase: CHSY1.

## Glycosaminoglycan biosynthesis, heparan sulfate backbone (module M00059, complete in this genome)
1) (Gal)2 (GlcA)1 (Xyl)1 (Ser)1 <=> (Gal)2 (GlcA)1 (GlcNAc)1 (Xyl)1 (Ser)1. UDP-N-acetyl-D-glucosamine + G00157 <=> UDP + G00162 (R05930, EC 2.4.1.223). Catalysed by alpha-1,4-N-acetylglucosaminyltransferase EXTL2: EXTL2 (119926824); alpha-1,4-N-acetylglucosaminyltransferase EXTL3: EXTL3 (119949585).
2) (Gal)2 (GlcA)1 (GlcNAc)1 (Xyl)1 (Ser)1 <=> (Gal)2 (GlcA)2 (GlcNAc)1 (Xyl)1 (Ser)1. UDP-D-glucuronate + G00162 <=> UDP + G00163 (R05935, EC 2.4.1.225). Catalysed by glucuronyl/N-acetylglucosaminyl transferase EXT1: EXT1 (119926593); glucuronyl/N-acetylglucosaminyl transferase EXT2: EXT2 (119943353).
3) (Gal)2 (GlcA)2 (GlcNAc)1 (Xyl)1 (Ser)1 <=> (Gal)2 (GlcA)2 (GlcNAc)2 (Xyl)1 (Ser)1. UDP-N-acetyl-D-glucosamine + G00163 <=> UDP + G00164 (R05936, EC 2.4.1.224). Catalysed by alpha-1,4-N-acetylglucosaminyltransferase EXTL3: EXTL3.

## Creatine pathway (module M00047, complete in this genome)
1) L-Arginine <=> Guanidinoacetate. L-Arginine + Glycine <=> L-Ornithine + Guanidinoacetate (R00565, EC 2.1.4.1). Catalysed by glycine amidinotransferase: GATM (119946106).
2) Guanidinoacetate <=> Creatine. S-Adenosyl-L-methionine + Guanidinoacetate <=> S-Adenosyl-L-homocysteine + Creatine (R01883, EC 2.1.1.2). Catalysed by guanidinoacetate N-methyltransferase: GAMT (119950007).
3) Creatine <=> Phosphocreatine. ATP + Creatine <=> ADP + Phosphocreatine (R01881, EC 2.7.3.2). Catalysed by creatine kinase: CKB (119930584), 119931538, CKMT2 (119944743); creatine kinase M-type: CKM (119945923).
4) Phosphocreatine <=> Creatinine. Phosphocreatine <=> Creatinine + Orthophosphate (R07420). Non-enzymatic.

## Proline biosynthesis, glutamate => proline (module M00015, complete in this genome)
1) L-Glutamate <=> L-Glutamyl 5-phosphate. ATP + L-Glutamate <=> ADP + L-Glutamyl 5-phosphate (R00239, EC 2.7.2.11). Catalysed by delta-1-pyrroline-5-carboxylate synthetase: ALDH18A1 (119925528).
2) L-Glutamyl 5-phosphate <=> L-Glutamate 5-semialdehyde. L-Glutamate 5-semialdehyde + Orthophosphate + NADP+ <=> L-Glutamyl 5-phosphate + NADPH + H+ (R03313, EC 1.2.1.41). Catalysed by delta-1-pyrroline-5-carboxylate synthetase: ALDH18A1.
3) L-Glutamate 5-semialdehyde <=> (S)-1-Pyrroline-5-carboxylate. L-Glutamate 5-semialdehyde <=> (S)-1-Pyrroline-5-carboxylate + H2O (R03314). Non-enzymatic.
4) (S)-1-Pyrroline-5-carboxylate <=> L-Proline. Reaction R01251 (PYCR1, PYCR3), as in step 3 of module M00972.

## Acylglycerol degradation (module M00098, complete in this genome)
1) Triacylglycerol <=> 1,2-Diacyl-sn-glycerol. Triacylglycerol + H2O <=> 1,2-Diacyl-sn-glycerol + Fatty acid (R02250, EC 3.1.1.3). Catalysed by bile salt-stimulated lipase: CEL (119927127); patatin-like phospholipase domain-containing protein 3: PNPLA3 (119936909); pancreatic triacylglycerol lipase: 119938706; pancreatic lipase-related protein 1: PNLIPRP1 (119938007); pancreatic lipase-related protein 2: 119938008; pancreatic lipase-related protein 3: PNLIPRP3 (119938501); patatin-like phospholipase domain-containing protein 2: PNPLA2 (119943807); hepatic triacylglycerol lipase: LIPC (119931614); endothelial lipase: LIPG (119925674).
2) 1,2-Diacyl-sn-glycerol <=> 1-Acylglycerol. 1,2-Diacyl-sn-glycerol + H2O <=> 1-Acylglycerol + Fatty acid (R02687, EC 3.1.1.3). Catalysed by bile salt-stimulated lipase: CEL; patatin-like phospholipase domain-containing protein 3: PNPLA3; pancreatic triacylglycerol lipase: 119938706; pancreatic lipase-related protein 1: PNLIPRP1; pancreatic lipase-related protein 2: 119938008; pancreatic lipase-related protein 3: PNLIPRP3; patatin-like phospholipase domain-containing protein 2: PNPLA2; hepatic triacylglycerol lipase: LIPC; endothelial lipase: LIPG.
3) 1-Acylglycerol <=> Glycerol. 1-Acylglycerol + H2O <=> Glycerol + Fatty acid (R01351, EC 3.1.1.23). Catalysed by acylglycerol lipase: MGLL (119950020); abhydrolase domain-containing protein 16A: ABHD16A (119947043).

## Propanoyl-CoA metabolism, propanoyl-CoA => succinyl-CoA (module M00741, complete in this genome)
1) Propanoyl-CoA <=> (S)-Methylmalonyl-CoA. ATP + Propanoyl-CoA + HCO3- <=> ADP + Orthophosphate + (S)-Methylmalonyl-CoA (R01859, EC 6.4.1.3). Catalysed by propionyl-CoA carboxylase alpha subunit: PCCA (119939407); propionyl-CoA carboxylase beta subunit: PCCB (119926466).
2) (S)-Methylmalonyl-CoA <=> (R)-Methylmalonyl-CoA. (R)-Methylmalonyl-CoA <=> (S)-Methylmalonyl-CoA (R02765, EC 5.1.99.1). Catalysed by methylmalonyl-CoA/ethylmalonyl-CoA epimerase: MCEE (119928459).
3) (R)-Methylmalonyl-CoA <=> Succinyl-CoA (R00833, EC 5.4.99.2). Catalysed by methylmalonyl-CoA mutase: MMUT (119932479).

## Betaine biosynthesis, choline => betaine (module M00555, complete in this genome)
1) Choline <=> Betaine aldehyde. Choline + Acceptor <=> Betaine aldehyde + Reduced acceptor (R01025, EC 1.1.99.1). Catalysed by choline dehydrogenase: CHDH (119950269).
2) Betaine aldehyde <=> Betaine. Betaine aldehyde + NAD+ + H2O <=> Betaine + NADH + 2 H+ (R02565, EC 1.2.1.8). Catalysed by aldehyde dehydrogenase family 7 member A1: ALDH7A1. Alternatively: Betaine aldehyde + NADP+ + H2O <=> Betaine + NADPH + 2 H+ (R02566, EC 1.2.1.8). Catalysed by aldehyde dehydrogenase family 7 member A1: ALDH7A1.

## Glycosphingolipid biosynthesis, ganglio series, LacCer => GT3 (module M00069, complete in this genome)
1) Lactosylceramide <=> GM3. CMP-N-acetylneuraminate + Lactosylceramide <=> CMP + GM3 (R05937, EC 2.4.3.9). Catalysed by lactosylceramide alpha-2,3-sialyltransferase (sialyltransferase 9): ST3GAL5 (119933181).
2) GM3 <=> GD3. CMP-N-acetylneuraminate + GM3 <=> CMP + GD3 (R05940, EC 2.4.3.8). Catalysed by alpha-N-acetylneuraminate alpha-2,8-sialyltransferase (sialyltransferase 8A): ST8SIA1 (119944106).
3) GD3 <=> GT3. CMP-N-acetylneuraminate + GD3 <=> CMP + GT3 (R05947, EC 2.4.3.8). Catalysed by alpha-N-acetyl-neuraminate alpha-2,8-sialyltransferase (sialyltransferase 8E): ST8SIA5 (119925491); alpha-N-acetylneuraminate alpha-2,8-sialyltransferase (sialyltransferase 8A): ST8SIA1.

## Phosphatidylcholine (PC) biosynthesis, choline => PC (module M00090, complete in this genome)
1) Choline <=> Choline phosphate. ATP + Choline <=> ADP + Choline phosphate (R01021, EC 2.7.1.32). Catalysed by choline/ethanolamine kinase: CHKB (119936646), CHKA (119943913).
2) Choline phosphate <=> CDP-choline. CTP + Choline phosphate <=> Diphosphate + CDP-choline (R01890, EC 2.7.7.15). Catalysed by choline-phosphate cytidylyltransferase: PCYT1A (119928368), PCYT1B (119937692).
3) CDP-choline <=> Phosphatidylcholine. CDP-choline + 1,2-Diacyl-sn-glycerol <=> CMP + Phosphatidylcholine (R01321, EC 2.7.8.2). Catalysed by diacylglycerol cholinephosphotransferase: CHPT1 (119936945); choline/ethanolamine phosphotransferase: CEPT1 (119930549).

## Phosphatidylcholine (PC) biosynthesis, PE => PC (module M00091, complete in this genome)
1) Phosphatidylethanolamine <=> Phosphatidyl-N-methylethanolamine. S-Adenosyl-L-methionine + Phosphatidylethanolamine <=> S-Adenosyl-L-homocysteine + Phosphatidyl-N-methylethanolamine (R02056, EC 2.1.1.17). Catalysed by phosphatidylethanolamine/phosphatidyl-N-methylethanolamine N-methyltransferase: PEMT (119942863).
2) Phosphatidyl-N-methylethanolamine <=> Phosphatidyl-N-dimethylethanolamine. S-Adenosyl-L-methionine + Phosphatidyl-N-methylethanolamine <=> S-Adenosyl-L-homocysteine + Phosphatidyl-N-dimethylethanolamine (R03424, EC 2.1.1.71). Catalysed by phosphatidylethanolamine/phosphatidyl-N-methylethanolamine N-methyltransferase: PEMT.
3) Phosphatidyl-N-dimethylethanolamine <=> Phosphatidylcholine. S-Adenosyl-L-methionine + Phosphatidyl-N-dimethylethanolamine <=> S-Adenosyl-L-homocysteine + Phosphatidylcholine (R01320, EC 2.1.1.71). Catalysed by phosphatidylethanolamine/phosphatidyl-N-methylethanolamine N-methyltransferase: PEMT.

## Phosphatidylethanolamine (PE) biosynthesis, ethanolamine => PE (module M00092, complete in this genome)
1) Ethanolamine <=> Ethanolamine phosphate. ATP + Ethanolamine <=> ADP + Ethanolamine phosphate (R01468, EC 2.7.1.82). Catalysed by ethanolamine kinase: ETNK2 (119930655), ETNK1 (119940142); choline/ethanolamine kinase: CHKB, CHKA.
2) Ethanolamine phosphate <=> CDP-ethanolamine. CTP + Ethanolamine phosphate <=> Diphosphate + CDP-ethanolamine (R02038, EC 2.7.7.14). Catalysed by ethanolamine-phosphate cytidylyltransferase: PCYT2 (119923569).
3) CDP-ethanolamine <=> Phosphatidylethanolamine. CDP-ethanolamine + 1,2-Diacyl-sn-glycerol <=> CMP + Phosphatidylethanolamine (R02057, EC 2.7.8.1). Catalysed by ethanolaminephosphotransferase: SELENOI (119932008), 119945561; choline/ethanolamine phosphotransferase: CEPT1.

## Glycogen biosynthesis, glucose-1P => glycogen/starch (module M00854, complete in this genome)
1) D-Glucose 1-phosphate <=> UDP-glucose. Reaction R00289 (UGP2), as in step 1 of module M00129.
2) UDP-glucose <=> Amylose. UDP-glucose + Amylose <=> UDP + Amylose (R00292, EC 2.4.1.11). Catalysed by glycogen synthase: GYS1 (119933195), GYS2 (119948316); glycogenin: GYG1 (119929885), GYG2 (119937479).
3) From the substrate of step 1: D-Glucose 1-phosphate <=> ADP-glucose. Reaction R00948.
4) ADP-glucose <=> Amylose. Reaction R02421.
5) Amylose <=> Starch (R02110, EC 2.4.1.18). Catalysed by 1,4-alpha-glucan branching enzyme: GBE1 (119945092).

## Lipoic acid biosynthesis, animals and bacteria, octanoyl-ACP => dihydrolipoyl-H => dihydrolipoyl-E2 (module M00883, complete in this genome)
1) Octanoyl-[acp] <=> [Glycine cleavage system H]-N6-octanoyl-L-lysine. Octanoyl-[acp] + Glycine cleavage system H <=> [Glycine cleavage system H]-N6-octanoyl-L-lysine + Acyl-carrier protein (R12428, EC 2.3.1.181). Catalysed by lipoyl(octanoyl) transferase 2: LIPT2 (119949492).
2) [Glycine cleavage system H]-N6-octanoyl-L-lysine <=> Dihydrolipoylprotein. [Glycine cleavage system H]-N6-octanoyl-L-lysine + [Fe-S] cluster scaffold protein carrying a [4Fe-4S]2+ cluster + 2 S-Adenosyl-L-methionine + 2 Reduced [2Fe-2S] ferredoxin + 8 H+ <=> Dihydrolipoylprotein + [Fe-S] cluster scaffold protein + 2 Hydrogen sulfide + 4 Fe2+ + 2 L-Methionine + 2 5'-Deoxyadenosine + 2 Oxidized [2Fe-2S] ferredoxin (R12424, EC 2.8.1.8). Catalysed by lipoyl synthase: LIAS (119932811).
3) Dihydrolipoylprotein <=> Enzyme N6-(dihydrolipoyl)lysine. Dihydrolipoylprotein + Lipoyl-carrier protein E2 <=> Glycine cleavage system H + Enzyme N6-(dihydrolipoyl)lysine (R12432, EC 2.3.1.204). Catalysed by lipoyltransferase 1: LIPT1 (119937671).

## GDP-Man biosynthesis, Man => GDP-Man (module M01015, complete in this genome)
1) D-Mannose <=> D-Mannose 6-phosphate. ATP + D-Mannose <=> ADP + D-Mannose 6-phosphate (R01326, EC 2.7.1.1). Catalysed by hexokinase: HK1, HKDC1, 119928684, HK3.
2) D-Mannose 6-phosphate <=> D-Mannose 1-phosphate (R01818, EC 5.4.2.8). Catalysed by phosphomannomutase: PMM1 (119937238), PMM2 (119941844).
3) D-Mannose 1-phosphate <=> GDP-mannose. GTP + D-Mannose 1-phosphate <=> Diphosphate + GDP-mannose (R00885, EC 2.7.7.13). Catalysed by mannose-1-phosphate guanylyltransferase: GMPPA (119924858), GMPPB (119950367).

## GABA biosynthesis, eukaryotes, putrescine => GABA (module M00135, complete in this genome)
1) Putrescine <=> N-Acetylputrescine. Reaction R01156.
2) N-Acetylputrescine <=> N4-Acetylaminobutanal. N-Acetylputrescine + H2O + Oxygen <=> N4-Acetylaminobutanal + Ammonia + Hydrogen peroxide (R04025, EC 1.4.3.4). Catalysed by monoamine oxidase: MAOA (119939959), 119940154.
3) N4-Acetylaminobutanal <=> 4-Acetamidobutanoate. N4-Acetylaminobutanal + NAD+ + H2O <=> 4-Acetamidobutanoate + NADH + H+ (R05050, EC 1.2.1.3). Catalysed by aldehyde dehydrogenase (NAD+): ALDH16A1 (119933241), ALDH3A2 (119939238), 119942005, 119942323, ALDH1B1 (119948081); aldehyde dehydrogenase family 9 member A1: ALDH9A1 (119938311); aldehyde dehydrogenase family 7 member A1: ALDH7A1.
4) 4-Acetamidobutanoate <=> 4-Aminobutanoate. Reaction R01987.

## Lactosylceramide biosynthesis (module M00066, complete in this genome)
1) N-Acylsphingosine <=> Glucosylceramide. UDP-glucose + N-Acylsphingosine <=> UDP + Glucosylceramide (R01497, EC 2.4.1.80). Catalysed by ceramide glucosyltransferase: UGCG (119948745).
2) Glucosylceramide <=> Lactosylceramide. Glucosylceramide + UDP-alpha-D-galactose <=> Lactosylceramide + UDP (R03354, EC 2.4.1.274). Catalysed by beta-1,4-galactosyltransferase 6: B4GALT6 (119945409); beta-1,4-galactosyltransferase 5: B4GALT5 (119931578).

## Glutathione biosynthesis, glutamate => glutathione (module M00118, complete in this genome)
1) L-Glutamate <=> gamma-L-Glutamyl-L-cysteine. ATP + L-Glutamate + L-Cysteine <=> ADP + Orthophosphate + gamma-L-Glutamyl-L-cysteine (R00894, EC 6.3.2.2). Catalysed by glutamate---cysteine ligase catalytic subunit: GCLC (119941716); glutamate---cysteine ligase regulatory subunit: GCLM (119926672).
2) gamma-L-Glutamyl-L-cysteine <=> Glutathione. ATP + gamma-L-Glutamyl-L-cysteine + Glycine <=> ADP + Orthophosphate + Glutathione (R00497, EC 6.3.2.3). Catalysed by glutathione synthase: GSS (119937658).

## Cholecalciferol biosynthesis (module M00103, complete in this genome)
1) 7-Dehydrocholesterol <=> Vitamin D3. 7-Dehydrocholesterol + hn <=> Vitamin D3 (R03311). Non-enzymatic.
2) Vitamin D3 <=> Calcidiol. Calcidiol + [Oxidized NADPH---hemoprotein reductase] + H2O <=> Vitamin D3 + [Reduced NADPH---hemoprotein reductase] + Oxygen (R03611, EC 1.14.14.24). Catalysed by vitamin D 25-hydroxylase: 119944132.
3) Calcidiol <=> Calcitriol. Calcidiol + 2 Reduced adrenal ferredoxin + 2 H+ + Oxygen <=> Calcitriol + Oxidized adrenal ferredoxin + H2O (R03610, EC 1.14.15.18). Catalysed by calcidiol 1-monooxygenase (25-hydroxyvitamin D3 1alpha-hydroxylase): 119933482.

## Sphingosine degradation (module M00100, complete in this genome)
1) Sphingosine <=> Sphingosine 1-phosphate. Sphingosine + ATP <=> Sphingosine 1-phosphate + ADP (R01926, EC 2.7.1.91). Catalysed by sphingosine kinase: SPHK1 (119921968), SPHK2 (119933161).
2) Sphingosine 1-phosphate <=> Ethanolamine phosphate. Sphingosine 1-phosphate <=> Ethanolamine phosphate + Hexadecenal (R06516, EC 4.1.2.27). Catalysed by sphinganine-1-phosphate aldolase: SGPL1 (119925502).

## Glycosphingolipid biosynthesis, globo-series, LacCer => Gb4Cer (module M00068, complete in this genome)
1) Lactosylceramide <=> Globotriaosylceramide. UDP-D-galactose + Lactosylceramide <=> UDP + Globotriaosylceramide (R05960, EC 2.4.1.228). Catalysed by lactosylceramide 4-alpha-galactosyltransferase: A4GALT (119937116).
2) Globotriaosylceramide <=> Globoside. UDP-N-acetyl-D-galactosamine + Globotriaosylceramide <=> UDP + Globoside (R05962, EC 2.4.1.79). Catalysed by galactosylgalactosylglucosylceramide beta-D-acetylgalactosaminyltransferase: B3GALNT1 (119926691).

## Glycosphingolipid biosynthesis, lacto-series, LacCer => Lc4Cer (module M00070, complete in this genome)
1) Lactosylceramide <=> Lc3Cer. UDP-N-acetyl-D-glucosamine + Lactosylceramide <=> UDP + Lc3Cer (R05971, EC 2.4.1.206). Catalysed by beta-1,3-N-acetylglucosaminyltransferase 5: B3GNT5 (119938426).
2) Lc3Cer <=> Lc4Cer. UDP-D-galactose + Lc3Cer <=> UDP + Lc4Cer (R06006, EC 2.4.1.86). Catalysed by beta-1,3-galactosyltransferase 5: B3GALT5 (119940209); beta-1,3-galactosyltransferase 1: B3GALT1 (119932449); beta-1,3-galactosyltransferase 2: B3GALT2 (119938560), 119938692, 119949110.

## Glycogen degradation, glycogen => glucose-6P (module M00855, complete in this genome)
1) Starch <=> D-Glucose 1-phosphate. Starch + Orthophosphate <=> Amylose + D-Glucose 1-phosphate (R02111, EC 2.4.1.1). Catalysed by glycogen phosphorylase: PYGB (119932160), PYGL (119936804), PYGM (119943375); glycogen debranching enzyme: AGL (119926603).
2) D-Glucose 1-phosphate <=> D-Glucose 6-phosphate (R08639, EC 5.4.2.2). Catalysed by phosphoglucomutase: PGM1 (119933471).

## Betaine metabolism, animals, betaine => glycine (module M00974, complete in this genome)
1) Betaine <=> N,N-Dimethylglycine. Reaction R02821.
2) N,N-Dimethylglycine <=> Sarcosine. N,N-Dimethylglycine + Tetrahydrofolate + Electron-transferring flavoprotein <=> Sarcosine + 5,10-Methylenetetrahydrofolate + Reduced electron-transferring flavoprotein (R01565, EC 1.5.8.4). Catalysed by dimethylglycine dehydrogenase: DMGDH (119944526).
3) Sarcosine <=> Glycine. Sarcosine + Tetrahydrofolate + Electron-transferring flavoprotein <=> Glycine + 5,10-Methylenetetrahydrofolate + Reduced electron-transferring flavoprotein (R00611, EC 1.5.8.3). Catalysed by sarcosine dehydrogenase: SARDH (119926959).

## Bile acid biosynthesis, cholesterol => cholate/chenodeoxycholate (module M00104, partly present)
1) Cholesterol <=> 7alpha-Hydroxycholesterol. Cholesterol + Oxygen + [Reduced NADPH---hemoprotein reductase] <=> 7alpha-Hydroxycholesterol + [Oxidized NADPH---hemoprotein reductase] + H2O (R01463, EC 1.14.14.23). Catalysed by cholesterol 7alpha-monooxygenase: 119945515.
2) 7alpha-Hydroxycholesterol <=> 7alpha-Hydroxycholest-4-en-3-one. 7alpha-Hydroxycholesterol + NAD+ <=> 7alpha-Hydroxycholest-4-en-3-one + NADH + H+ (R04263, EC 1.1.1.181). Catalysed by cholest-5-ene-3beta,7alpha-diol 3beta-dehydrogenase: HSD3B7 (119942558).
3) 7alpha-Hydroxycholest-4-en-3-one <=> 4-Cholesten-7alpha,12alpha-diol-3-one. 7alpha-Hydroxycholest-4-en-3-one + [Reduced NADPH---hemoprotein reductase] + Oxygen <=> 4-Cholesten-7alpha,12alpha-diol-3-one + [Oxidized NADPH---hemoprotein reductase] + H2O (R04826, EC 1.14.14.139). Catalysed by sterol 12-alpha-hydroxylase: 119936267.
4) 4-Cholesten-7alpha,12alpha-diol-3-one <=> 7alpha,12alpha-Dihydroxy-5beta-cholestan-3-one. 7alpha,12alpha-Dihydroxy-5beta-cholestan-3-one + NADP+ <=> 4-Cholesten-7alpha,12alpha-diol-3-one + NADPH + H+ (R04823, EC 1.3.1.3). Catalysed by 3-oxo-5-beta-steroid 4-dehydrogenase: AKR1D1 (119934459).
5) 7alpha,12alpha-Dihydroxy-5beta-cholestan-3-one <=> 3alpha,7alpha,12alpha-Trihydroxy-5beta-cholestane. Reaction R04824 or R04825.
6) 3alpha,7alpha,12alpha-Trihydroxy-5beta-cholestane <=> 3alpha,7alpha,12alpha,26-Tetrahydroxy-5beta-cholestane. 3alpha,7alpha,12alpha-Trihydroxy-5beta-cholestane + Oxygen + 2 H+ + 2 Reduced adrenal ferredoxin <=> 3alpha,7alpha,12alpha,26-Tetrahydroxy-5beta-cholestane + H2O + 2 Oxidized adrenal ferredoxin (R04807, EC 1.14.15.15). Catalysed by cholestanetriol 26-monooxygenase: 119926167.
7) 3alpha,7alpha,12alpha,26-Tetrahydroxy-5beta-cholestane <=> 3alpha,7alpha,12alpha-Trihydroxy-5beta-cholestan-26-al (R08759, EC 1.14.15.15). Catalysed by cholestanetriol 26-monooxygenase: 119926167.
8) 3alpha,7alpha,12alpha-Trihydroxy-5beta-cholestan-26-al <=> 3alpha,7alpha,12alpha-Trihydroxy-5beta-cholestanoate. 3alpha,7alpha,12alpha-Trihydroxy-5beta-cholestan-26-al + Oxygen + 2 H+ + 2 Reduced adrenal ferredoxin <=> 3alpha,7alpha,12alpha-Trihydroxy-5beta-cholestanoate + H2O + 2 Oxidized adrenal ferredoxin (R08761, EC 1.14.15.15). Catalysed by cholestanetriol 26-monooxygenase: 119926167.
9) 3alpha,7alpha,12alpha-Trihydroxy-5beta-cholestanoate <=> (25R)-3alpha,7alpha,12alpha-Trihydroxy-5beta-cholestan-26-oyl-CoA. Reaction R08733.
10) (25R)-3alpha,7alpha,12alpha-Trihydroxy-5beta-cholestan-26-oyl-CoA <=> (25S)-3alpha,7alpha,12alpha-Trihydroxy-5beta-cholestan-26-oyl-CoA (R08734, EC 5.1.99.4). Catalysed by alpha-methylacyl-CoA racemase: AMACR (119925759).
11) (25S)-3alpha,7alpha,12alpha-Trihydroxy-5beta-cholestan-26-oyl-CoA <=> (24E)-3alpha,7alpha,12alpha-Trihydroxy-5beta-cholest-24-enoyl-CoA. Reaction R08735 (ACOX2), as in step 1 of module M00862.
12) (24E)-3alpha,7alpha,12alpha-Trihydroxy-5beta-cholest-24-enoyl-CoA <=> (24R,25R)-3alpha,7alpha,12alpha,24-Tetrahydroxy-5beta-cholestanoyl-CoA. Reaction R04813 (HSD17B4), as in step 2 of module M00862.
13) (24R,25R)-3alpha,7alpha,12alpha,24-Tetrahydroxy-5beta-cholestanoyl-CoA <=> 3alpha,7alpha,12alpha-Trihydroxy-5beta-24-oxocholestanoyl-CoA. Reaction R04812 (HSD17B4), as in step 3 of module M00862.
14) 3alpha,7alpha,12alpha-Trihydroxy-5beta-24-oxocholestanoyl-CoA <=> Choloyl-CoA. Reaction R03719 (SCP2), as in step 4 of module M00862.
15) Choloyl-CoA <=> Cholic acid. Choloyl-CoA + H2O <=> Cholic acid + CoA (R07296, EC 3.1.2.27). Catalysed by bile acid-CoA:amino acid N-acyltransferase: BAAT (119948024); acyl-CoA thioesterase 8: ACOT8 (119931511).
16) From the product of step 2: 7alpha-Hydroxycholest-4-en-3-one <=> 7alpha-Hydroxy-5beta-cholestan-3-one. 7alpha-Hydroxy-5beta-cholestan-3-one + NADP+ <=> 7alpha-Hydroxycholest-4-en-3-one + NADPH + H+ (R04817, EC 1.3.1.3). Catalysed by 3-oxo-5-beta-steroid 4-dehydrogenase: AKR1D1.
17) 7alpha-Hydroxy-5beta-cholestan-3-one <=> 3alpha,7alpha-Dihydroxy-5beta-cholestane. Reaction R04818 or R04819.
18) 3alpha,7alpha-Dihydroxy-5beta-cholestane <=> 3alpha,7alpha,26-Trihydroxy-5beta-cholestane. 3alpha,7alpha-Dihydroxy-5beta-cholestane + Oxygen + 2 H+ + 2 Reduced adrenal ferredoxin <=> 3alpha,7alpha,26-Trihydroxy-5beta-cholestane + H2O + 2 Oxidized adrenal ferredoxin (R04806, EC 1.14.15.15). Catalysed by cholestanetriol 26-monooxygenase: 119926167.
19) 3alpha,7alpha,26-Trihydroxy-5beta-cholestane <=> 3alpha,7alpha-Dihydroxy-5beta-cholestan-26-al (R08758, EC 1.14.15.15). Catalysed by cholestanetriol 26-monooxygenase: 119926167.
20) 3alpha,7alpha-Dihydroxy-5beta-cholestan-26-al <=> 3alpha,7alpha-Dihydroxy-5beta-cholestanate. 3alpha,7alpha-Dihydroxy-5beta-cholestan-26-al + Oxygen + 2 H+ + 2 Reduced adrenal ferredoxin <=> 3alpha,7alpha-Dihydroxy-5beta-cholestanate + H2O + 2 Oxidized adrenal ferredoxin (R08760, EC 1.14.15.15). Catalysed by cholestanetriol 26-monooxygenase: 119926167.
21) 3alpha,7alpha-Dihydroxy-5beta-cholestanate <=> (25R)-3alpha,7alpha-Dihydroxy-5beta-cholestanoyl-CoA. Reaction R08738.
22) (25R)-3alpha,7alpha-Dihydroxy-5beta-cholestanoyl-CoA <=> (25S)-3alpha,7alpha-Dihydroxy-5beta-cholestanoyl-CoA (R08739, EC 5.1.99.4). Catalysed by alpha-methylacyl-CoA racemase: AMACR.
23) (25S)-3alpha,7alpha-Dihydroxy-5beta-cholestanoyl-CoA <=> (24E)-3alpha,7alpha-Dihydroxy-5beta-cholest-24-enoyl-CoA. Reaction R08740 (ACOX2), as in step 5 of module M00862.
24) (24E)-3alpha,7alpha-Dihydroxy-5beta-cholest-24-enoyl-CoA <=> (24R,25R)-3alpha,7alpha,24-Trihydroxy-5beta-cholestanoyl-CoA. Reaction R04809 (HSD17B4), as in step 6 of module M00862.
25) (24R,25R)-3alpha,7alpha,24-Trihydroxy-5beta-cholestanoyl-CoA <=> 3alpha,7alpha-Dihydroxy-5beta-24-oxocholestanoyl-CoA. Reaction R04810 (HSD17B4), as in step 7 of module M00862.
26) 3alpha,7alpha-Dihydroxy-5beta-24-oxocholestanoyl-CoA <=> Chenodeoxycholoyl-CoA. Reaction R04811 (SCP2), as in step 8 of module M00862.
27) Chenodeoxycholoyl-CoA <=> Chenodeoxycholate. Chenodeoxycholate + CoA <=> Chenodeoxycholoyl-CoA + H2O (R03974, EC 3.1.2.27). Catalysed by bile acid-CoA:amino acid N-acyltransferase: BAAT; acyl-CoA thioesterase 8: ACOT8.

## Tetrahydrofolate biosynthesis, GTP => THF (module M00126, partly present)
1) GTP <=> Formamidopyrimidine nucleoside triphosphate. Reaction R00428 (GCH1), as in step 1 of module M00842.
2) Formamidopyrimidine nucleoside triphosphate <=> 2,5-Diaminopyrimidine nucleoside triphosphate. Reaction R05046 (GCH1), as in step 2 of module M00842.
3) 2,5-Diaminopyrimidine nucleoside triphosphate <=> 2,5-Diamino-6-(5'-triphosphoryl-3',4'-trihydroxy-2'-oxopentyl)-amino-4-oxopyrimidine. Reaction R05048 (GCH1), as in step 3 of module M00842.
4) 2,5-Diamino-6-(5'-triphosphoryl-3',4'-trihydroxy-2'-oxopentyl)-amino-4-oxopyrimidine <=> 7,8-Dihydroneopterin 3'-triphosphate. Reaction R04639 (GCH1), as in step 4 of module M00842.
5) 7,8-Dihydroneopterin 3'-triphosphate <=> Dihydroneopterin phosphate. Reaction R04638.
6) Dihydroneopterin phosphate <=> 7,8-Dihydroneopterin. Reaction R04621.
- Alternative to steps 5-6: 7,8-Dihydroneopterin 3'-triphosphate <=> 7,8-Dihydroneopterin. 7,8-Dihydroneopterin 3'-triphosphate + 3 H2O <=> 7,8-Dihydroneopterin + 3 Orthophosphate (R04620, EC 3.1.3.1). Catalysed by alkaline phosphatase: ALPL (119928635), ALPI (119928913).
7) 7,8-Dihydroneopterin <=> 6-(Hydroxymethyl)-7,8-dihydropterin. Reaction R03504.
8) 6-(Hydroxymethyl)-7,8-dihydropterin <=> 6-Hydroxymethyl-7,8-dihydropterin diphosphate. Reaction R03503.
9) From the product of step 7: 6-(Hydroxymethyl)-7,8-dihydropterin <=> Dihydropteroate. Reaction R03066.
10) From the product of step 8: 6-Hydroxymethyl-7,8-dihydropterin diphosphate <=> Dihydropteroate. Reaction R03067.
11) Dihydropteroate <=> Dihydrofolate. ATP + Dihydropteroate + L-Glutamate <=> ADP + Orthophosphate + Dihydrofolate (R02237, EC 6.3.2.17). Catalysed by folylpolyglutamate synthase: FPGS (119926580).
12) Dihydrofolate <=> Tetrahydrofolate. Tetrahydrofolate + NAD+ <=> Dihydrofolate + NADH + H+ (R00936, EC 1.5.1.3). Catalysed by dihydrofolate reductase: DHFR (119944531). Alternatively: Tetrahydrofolate + NADP+ <=> Dihydrofolate + NADPH + H+ (R00939, EC 1.5.1.3). Catalysed by dihydrofolate reductase: DHFR.
